molybdenum cofactor biosynthesis in Anaerococcus tetradius
Subsystem of 33036.0 (lanl/friendlyNets), a genome-scale metabolic model of Anaerococcus tetradius. It holds 4 reactions and 4 genes.
The model file names no subsystems; reactions are grouped by the subsystem or pathway that their identifiers have in BiGG, VMH, KEGG or MetaCyc, so a group may be only a fragment of its pathway.

1. rxn45425_c0, EC 4.1.99.22
   A(H2) + S-Adenosyl-L-methionine + GTP ⇌ 5'-Deoxyadenosine + an oxidized electron carrier + (8S)-3',8-cyclo-7,8-dihydroguanosine 5'-triphosphate + L-Methionine + H+  (cytosol)
   Genes: WP_060928851.1

2. rxn45996_c0, EC 4.6.1.17
   H2O + (8S)-3',8-cyclo-7,8-dihydroguanosine 5'-triphosphate ⇌ 8-amino-2,12,12-trihydroxy-4,4a,5a,6,9,10,11,11a,12,12a-decahydro-[1,3,2]dioxaphosphinino[4',5':5,6]pyrano[3,2-g]pteridine 2-oxide + PPi  (cytosol)
   Genes: WP_004836860.1

3. ATP:molybdopterin adenylyltransferase, EC 2.7.7.75
   Molybdopterin + ATP ⇌ PPi + 5'-O-{[({[(5aR,8R,9aR)-2-amino-4-oxo-6-sulfanyl-7-sulfido-3,5,5a,8,9a,10-hexahydro-4H-pyrano[3,2-g]pteridin-8-yl]methoxy}phosphinato)oxy]phosphinato}adenosine  (cytosol)
   Genes: WP_060928849.1

4. adenylyl-molybdopterin:molybdate molybdate transferase (AMP-forming), EC 2.10.1.1
   Molybdate + 5'-O-{[({[(5aR,8R,9aR)-2-amino-4-oxo-6-sulfanyl-7-sulfido-3,5,5a,8,9a,10-hexahydro-4H-pyrano[3,2-g]pteridin-8-yl]methoxy}phosphinato)oxy]phosphinato}adenosine + H+ → Mo-molybdopterin + H2O + AMP  (cytosol)
   Genes: WP_060928850.1

Genes: WP_060928851.1, WP_004836860.1, WP_060928850.1, WP_060928849.1